One subsystem of SRR9220657.asm1 (Gibbons-Lab/2021_microbiome_course_data), a genome-scale metabolic model of an organism or community that the file does not name: 17 reactions and 28 genes.
The model file names no subsystems; reactions are grouped by the subsystem or pathway that their identifiers have in BiGG, VMH, KEGG or MetaCyc, so a group may be only a fragment of its pathway.

- 4-Hydroxy-L-threonine <=> Glycolaldehyde + Glycine in the cytosol. 4-hydroxy-L-threonine aldolase, encoded by k141_189_75.
- L-Serine + 5,6,7,8-Tetrahydrofolate <=> Glycine + H2O + 5,10-Methylenetetrahydrofolate in the cytosol. Glycine hydroxymethyltransferase, reversible (EC 2.1.2.1), encoded by k141_0_103 or k141_127_24.
- Acetyl-CoA + Glycine <=> L-2-Amino-3-oxobutanoate + CoA in the cytosol. Glycine C-acetyltransferase (EC 2.3.1.29, 2.3.1.37), encoded by k141_92_37.
- (S)-2-Hydroxyglutarate + NAD+ <=> 2-Oxoglutarate + H+ + NADH in the cytosol. (S)-alpha-hydroxyglutarate dehydrogenase (EC 1.1.1.272, 1.1.1.399), encoded by k141_88_74.
- NADP+ + D-Serine <=> 2-Aminomalonate semialdehyde + H+ + NADPH in the cytosol. D-serine dehydrogenase, encoded by k141_85_8.
- NADP+ + L-Serine <=> 2-Aminomalonate semialdehyde + H+ + NADPH in the cytosol. L-serine dehydrogenase (EC 1.1.1.276), encoded by k141_85_8.
- ATP + (R)-Glycerate => D-Glycerate 2-phosphate + ADP + H+ in the cytosol. Glycerate kinase (EC 2.7.1.165, 2.7.1.31), encoded by k141_100_109 or k141_113_3 or k141_88_223.
- L-Aspartate 4-semialdehyde + H+ + NADH => L-Homoserine + NAD+ in the cytosol. Homoserine dehydrogenase  NADH   irreversible (EC 1.1.1.3), encoded by k141_116_109.
- 3-Phospho-D-glycerate + NAD+ => 3-Phosphohydroxypyruvate + H+ + NADH in the cytosol. Phosphoglycerate dehydrogenase (EC 1.1.1.95), encoded by k141_122_8 or k141_88_74.
- 3-Phosphohydroxypyruvate + L-Glutamate => 2-Oxoglutarate + O-Phospho-L-serine in the cytosol. Phosphoserine transaminase (EC 2.6.1.52), encoded by k141_189_109.
- H2O + O-Phospho-L-serine => Phosphate + L-Serine in the cytosol. Phosphoserine phosphatase (L-serine) (EC 3.1.3.3), encoded by k141_117_149 or k141_43_158.
- L-Serine => Ammonium + Pyruvate in the cytosol. L-serine deaminase (EC 4.3.1.15, 4.3.1.17, 4.3.1.19), encoded by k141_100_104 or k141_100_99 or k141_121_72 or k141_183_202 or k141_88_201 or k141_89_43 or (k141_183_202 and k141_88_201).
- H2O + O-Phospho-L-serine => Phosphate + L-Serine in the periplasm. Phospho-L-serine phosphatase (periplasmic) (EC 3.1.3.3), encoded by k141_56_111 or k141_94_50.
- H2O + O2 + Sarcosine => Formaldehyde + Glycine + Hydrogen peroxide in the cytosol. Sarcosine oxidase (EC 1.5.3.1), encoded by k141_127_27 or k141_42_126.
- D-Serine => Ammonium + Pyruvate in the cytosol. D-serine deaminase (EC 4.3.1.18), encoded by k141_151_102 or k141_183_202.
- (S)-2-Hydroxyglutarate + O2 => 2-Oxoglutarate + Hydrogen peroxide in the cytosol. S-2-hydroxyglutarate oxidase, encoded by k141_88_338.
- NAD+ + L-Threonine => L-2-Amino-3-oxobutanoate + H+ + NADH in the cytosol. L-threonine dehydrogenase (EC 1.1.1.103), encoded by k141_122_45 or k141_92_38.

Genes: k141_189_75, k141_88_74, k141_85_8, k141_0_103, k141_127_24, k141_92_37, k141_100_109, k141_113_3, k141_88_223, k141_116_109, k141_122_8, k141_189_109, k141_117_149, k141_43_158, k141_56_111, k141_94_50, k141_127_27, k141_42_126, k141_151_102, k141_183_202, k141_100_104, k141_100_99, k141_121_72, k141_88_201, k141_89_43, k141_88_338, k141_122_45, k141_92_38

Subsystem: Glycine and Serine Metabolism